Ubiquinone and other terpenoid-quinone biosynthesis in Sarcina nov ERR1203932
Subsystem of AGORA2 Sarcina nov ERR1203932, a genome-scale metabolic model of Sarcina nov ERR1203932, version 2.01. It holds 13 reactions.

reaction | equation | compartment | EC | gene rule | PMID
CHRPL: Chorismate pyruvate lyase | chorismate → 4-hydroxybenzoate + Pyruvate | cytosol | 4.1.3.40 | - | -
HBZOPT: Hydroxybenzoate octaprenyltransferase | 4-hydroxybenzoate + all-trans-Octaprenyl diphosphate → 3-Octaprenyl-4-hydroxybenzoate + Diphosphate | cytosol | 2.5.1.39 | - | -
OPHBDC: Octaprenyl-hydroxybenzoate decarboxylase | 3-Octaprenyl-4-hydroxybenzoate + H+ → 2-Octaprenylphenol + CO2 | cytosol | 4.1.1.- | - | -
OPHHX3: 2-Octaprenylphenol hydroxylase (anaerobic) | 2-Octaprenylphenol + 2 ATP + 3 H2O + NAD+ → 2-Octaprenyl-6-hydroxyphenol + 2 ADP + 3 H+ + NADH + 2 phosphate | cytosol | - | - | -
OHPHM: 2-octaprenyl-6-hydroxyphenol methylase | 2-Octaprenyl-6-hydroxyphenol + S-Adenosyl-L-methionine → 2-Octaprenyl-6-methoxyphenol + S-Adenosyl-L-homocysteine + H+ | cytosol | 2.1.1.222, 2.1.1.64 | - | -
OMPHHX3: 2-octaprenyl-6-methoxyphenol hydroxylase (anaerobic) | 2-Octaprenyl-6-methoxyphenol + 2 ATP + 3 H2O + NAD+ → 2-Octaprenyl-6-methoxy-1,4-benzoquinol + 2 ADP + 3 H+ + NADH + 2 phosphate | cytosol | 1.14.13.- | - | -
OMBZLM: 2-Octaprenyl-6-methoxy-benzoquinol methylase | 2-Octaprenyl-6-methoxy-1,4-benzoquinol + S-Adenosyl-L-methionine → 2-Octaprenyl-3-methyl-6-methoxy- 1,4-benzoquinol + S-Adenosyl-L-homocysteine + H+ | cytosol | 2.1.1.201 | - | -
OMMBLHX3: 2-Octaprenyl-3-methyl-6-methoxy-1,4-benzoquinol hydroxylase (anaerobic) | 2-Octaprenyl-3-methyl-6-methoxy- 1,4-benzoquinol + 2 ATP + 3 H2O + NAD+ → 2-Octaprenyl-3-methyl-5-hydroxy-6-methoxy-1,4-benzoquinol + 2 ADP + 3 H+ + NADH + 2 phosphate | cytosol | 1.14.13.- | - | -
DMQMT: 3-Dimethylubiquinonol 3-methyltransferase | 2-Octaprenyl-3-methyl-5-hydroxy-6-methoxy-1,4-benzoquinol + S-Adenosyl-L-methionine → S-Adenosyl-L-homocysteine + H+ + Ubiquinol-8 | cytosol | 2.1.1.64 | - | -
AMMQT7rev: S-adenosylmethione:2-demthylmenaquinone methyltransferase (menaquinone 7), reversed | S-Adenosyl-L-homocysteine + H+ + Menaquinone 7 → 2-Demethylmenaquinone 7 + S-Adenosyl-L-methionine | cytosol | 2.1.1.163 | - | -
DHNAOT7: 1,4-dihydroxy-2-naphthoate polyprenyltransferase | 2-Demethylmenaquinone 7 + CO2 + NADH + Diphosphate → 1,4-Dihydroxy-2-naphthoate + all-trans-Heptaprenyl diphosphate + NAD+ | cytosol | 2.5.1.74 | - | -
DHNAOT4: 1,4-dihydroxy-2-naphthoate octaprenyltransferase | 1,4-Dihydroxy-2-naphthoate + H+ + all-trans-Octaprenyl diphosphate → 2-Demethylmenaquinol 8 + CO2 + Diphosphate | cytosol | 2.5.1.74 | - | -
AMMQLT8: S-adenosylmethione:2-demthylmenaquinole methyltransferase (menaquinone 8) | 2-Demethylmenaquinol 8 + S-Adenosyl-L-methionine → S-Adenosyl-L-homocysteine + H+ + Menaquinol 8 | cytosol | 2.1.1.163 | - | -